One subsystem of 1496.3136.PATRIC.KEGGprot.bhi (csbl/cdifficile_diet_interactions), a genome-scale metabolic model of an organism or community that the file does not name: 4 reactions and 1 gene.
The model file names no subsystems; reactions are grouped by the subsystem or pathway that their identifiers have in BiGG, VMH, KEGG or MetaCyc, so a group may be only a fragment of its pathway.

reaction | equation | compartment | EC | gene rule | PMID
(-)-Limonene,NADPH:oxygen oxidoreductase (6-hydroxylating) | Limonene + NADPH + O2 + H+ -> (-)-trans-Carveol + H2O + NADP | cytosol | 1.14.13.48 | ag:AAC25032 | -
Carveol Dehydrogenase | NADP + (-)-trans-Carveol <-> Carvol + NADPH + H+ | cytosol | 1.1.1.243 | ag:AAC25032 | -
(-)-Limonene,NADPH:oxygen oxidoreductase (7-hydroxylating) | NADPH + O2 + H+ + Limonene -> Perillyl alcohol + H2O + NADP | cytosol | 1.14.13.49 | ag:AAC25032 | -
Geranyl-Diphosphate Diphosphate-Lyase [Cyclizing, (-)-Endo-Fenchol-Forming] | H2O + Geranyldiphosphate <-> Fenchyl alcohol + PPi + H+ | cytosol | 4.2.3.10 | - | -

Subsystem: Monoterpenoid biosynthesis